Synthesis and degradation of ketone bodies in Yarrowia lipolytica
Subsystem of v4.1.2 (Halion1/dFBA-Y.lipo), a genome-scale metabolic model of Yarrowia lipolytica. It holds 6 reactions and 5 genes.

reaction | equation | compartment | EC | gene rule | PMID
y000103: acetyl-CoA C-acetyltransferase | 2 acetyl-CoA → acetoacetyl-CoA + CoA | cytoplasm | 2.3.1.9 | YALI0B08536g or YALI0E11099g | -
y000559: hydroxymethylglutaryl CoA synthase | acetoacetyl-CoA + acetyl-CoA + H2O → 3-hydroxy-3-methylglutaryl-CoA + CoA + H+ | cytoplasm | 2.3.3.10 | YALI0F30481g | -
y000104: acetyl-CoA C-acetyltransferase | 2 acetyl-CoA → acetoacetyl-CoA + CoA | mitochondrion | 2.3.1.9 | YALI0B08536g or YALI0E11099g | -
y000560: hydroxymethylglutaryl CoA synthase | acetoacetyl-CoA + acetyl-CoA + H2O → 3-hydroxy-3-methylglutaryl-CoA + CoA + H+ | mitochondrion | 2.3.3.10 | YALI0F30481g | -
y300050: hydroxymethylglutaryl-CoA lyase | 3-hydroxy-3-methylglutaryl-CoA → acetyl-CoA + acetoacetate | mitochondrion | 4.1.3.4 | YALI0B22550g | -
y300059: succinyl-CoA:acetoacetate CoA-transferase | succinyl-CoA + acetoacetate ⇌ acetoacetyl-CoA + succinate | mitochondrion | 2.8.3.5 | YALI0F26587g | -